One subsystem of SRR9219885.asm1 (Gibbons-Lab/2021_microbiome_course_data), a genome-scale metabolic model of an organism or community that the file does not name: 44 reactions and 20 genes.
The model file names no subsystems; reactions are grouped by the subsystem or pathway that their identifiers have in BiGG, VMH, KEGG or MetaCyc, so a group may be only a fragment of its pathway.

1. 2 methylbutanal dehydrogenase acid forming
   2 methylbutyraldehyde + H2O + NAD+ <-> 2 methyl butanoic acid + 2 H+ + NADH  (cytosol)

2. Acetolactate synthase, EC 2.2.1.6
   (S)-2-Acetolactate + Thiamine diphosphate <-> Hydroxy ethyl Thiamin diphosphate + Pyruvate  (cytosol)
   Genes: k141_91_4

3. O3-Acetyl-L-serine acetate-lyase (adding hydrogen sulfide)
   O-Acetyl-L-serine + Reduced thioredoxin + Thiosulfate -> Acetate + L-Cysteine + Sulfite + Oxidized thioredoxin + H+  (cytosol)
   Genes: k141_256_12

4. Aspartate transaminase
   2-Oxoglutarate + L-Cysteine -> L-Glutamate + Mercaptopyruvate  (cytosol)
   Genes: k141_118_103

5. Aminopeptidase
   Ala L glu L + H2O <-> L-Alanine + L-Glutamate  (cytosol)
   Genes: k141_132_10

6. L-alanine dehydrogenase, EC 1.4.1.1
   L-Alanine + H2O + NAD+ -> H+ + NADH + Ammonium + Pyruvate  (cytosol)
   Genes: k141_167_9

7. Aminopeptidase
   Ala-Gln + H2O <-> L-Alanine + L-Glutamine  (cytosol)
   Genes: k141_132_10

8. Aminopeptidase
   Ala L asp L + H2O <-> L-Alanine + L-Aspartate  (cytosol)
   Genes: k141_132_10

9. Aminopeptidase
   H2O + H+ + Met L ala L C8H16N2O3S <-> L-Alanine + L-Methionine  (cytosol)
   Genes: k141_132_10

10. Aminopeptidase
   Ala-L-Thr-L + H2O <-> L-Alanine + L-Threonine  (cytosol)
   Genes: k141_132_10

11. Aminopeptidase
   L-alanylglycine + H2O <-> L-Alanine + Glycine  (cytosol)
   Genes: k141_132_10

12. Aminopeptidase
   Ala-Leu + H2O <-> L-Alanine + L-Leucine  (cytosol)
   Genes: k141_132_10

13. Aminopeptidase
   Ala-His + H2O <-> L-Alanine + L-Histidine  (cytosol)
   Genes: k141_132_10

14. Gly-Leu aminopeptidase
   Gly-Leu + H2O <-> Glycine + L-Leucine + H+  (cytosol)
   Genes: k141_132_10

15. Aminopeptidase
   Gly asn L + H2O <-> L-Asparagine + Glycine  (cytosol)
   Genes: k141_132_10

16. Aminopeptidase
   Gly asp L + H2O <-> L-Aspartate + Glycine  (cytosol)
   Genes: k141_132_10

17. Aminopeptidase
   Gly-Gln + H2O <-> L-Glutamine + Glycine  (cytosol)
   Genes: k141_132_10

18. Carbamoyl-phosphate synthase (glutamine-hydrolysing)
   2 ATP + L-Glutamine + H2O + Bicarbonate -> 2 ADP + Carbamoyl phosphate + L-Glutamate + 2 H+ + Phosphate  (cytosol)
   Genes: k141_286_78 and k141_286_79

19. Ornithine carbamoyltransferase
   Carbamoyl phosphate + Ornithine <-> L-Citrulline + H+ + Phosphate  (cytosol)
   Genes: k141_63_15

20. Aminopeptidase
   Gly glu L + H2O <-> L-Glutamate + Glycine  (cytosol)
   Genes: k141_132_10

21. Aminopeptidase
   Gly-Met + H2O <-> Glycine + L-Methionine  (cytosol)
   Genes: k141_132_10

22. Gly-Cys aminopeptidase
   Gly-Cys + H2O <-> L-Cysteine + Glycine + H+  (cytosol)
   Genes: k141_132_10

23. Gly-Phe aminopeptidase
   Gly-Phe + H2O <-> Glycine + L-Phenylalanine + H+  (cytosol)
   Genes: k141_132_10

24. Gly-Try aminopeptidase
   Gly-Tyr + H2O <-> Glycine + L-Tyrosine + H+  (cytosol)
   Genes: k141_132_10

25. Threonine phosphotransferase
   O-Phospho-L-serine + L-Threonine -> L-Serine + L-Threonine O-3-phosphate  (cytosol)
   Genes: k141_170_56

26. Aminopeptidase
   Gly pro L C7H12N2O3 + H2O -> Glycine + H+ + L-Proline  (cytosol)
   Genes: k141_132_10

27. Proline oxidase (L-proline, NADP), EC 1.5.1.2
   NADP+ + L-Proline -> 1-Pyrroline-5-carboxylate + 2 H+ + NADPH  (cytosol)
   Genes: k141_254_121

28. Aminopeptidase
   H2O + Proline-histidine-glutamine tripeptide -> L-Glutamate + L-Histidine + L-Proline  (cytosol)
   Genes: k141_132_10

29. Aminopeptidase
   H2O + Lysine-glutamine-glycine tripeptide -> L-Glutamate + Glycine + L-Lysine  (cytosol)
   Genes: k141_132_10

30. Aminopeptidase
   Glycine-glycine-glutamine tripeptide + H2O -> L-Glutamine + 2 Glycine  (cytosol)
   Genes: k141_132_10

31. Aminopeptidase
   H2O + Serine-glutamine-glycine tripeptide -> L-Glutamate + Glycine + L-Serine  (cytosol)
   Genes: k141_132_10

32. Aspartate-semialdehyde dehydrogenase
   4-Phospho-L-aspartate + NADPH + H+ <-> L-Aspartate 4-semialdehyde + NADP+ + Phosphate  (cytosol)
   Genes: k141_118_134

33. Cystathionine gamma-lyase
   O-Acetyl-L-serine + L-Homocysteine -> Acetate + L-Cystathionine + H+  (cytosol)
   Genes: k141_2_43

34. 3-dehydroquinate synthase
   2-Dehydro-3-deoxy-D-arabino-heptonate 7-phosphate -> 3-Dehydroquinate + Phosphate  (cytosol)
   Genes: k141_170_46

35. Homocitrate synthase
   Acetyl-CoA + 2-Oxoglutarate + H2O + 2 H+ -> CoA + 2 Hydroxybutane 1 2 4 tricarboxylate C7H7O7  (cytosol)
   Genes: k141_286_36

36. L-Histidinol NAD oxidoreductase
   L-Histidinol + NAD+ -> H+ + L-Histidinal + NADH  (cytosol)
   Genes: k141_211_71

37. L-Histidinal NAD oxidoreductase
   H2O + L-Histidinal + NAD+ -> 2 H+ + L-Histidine + NADH  (cytosol)
   Genes: k141_211_71

38. 5-methyltetrahydropteroyltriglutamate methyltransferase
   S-Adenosyl-L-homocysteine + H+ + 5 Methyltetrahydropteroyltri L glutamate C25H36N8O12 <-> S-Adenosyl-L-methionine + Tetrahydropteroyltri L glutamate C24H34N8O12  (cytosol)
   Genes: k141_91_61

39. Phosphoribosyl-ATP pyrophosphatase
   H2O + 1-(5-Phosphoribosyl)-ATP -> Diphosphate + 1-(5-Phosphoribosyl)-AMP + H+  (cytosol)
   Genes: k141_211_65

40. 3-phosphoshikimate 1-carboxyvinyltransferase
   Phosphoenolpyruvate + Shikimate 5-phosphate <-> 5-O-(1-Carboxyvinyl)-3-phosphoshikimate + Phosphate  (cytosol)
   Genes: k141_44_1

41. 2 oxobutanoyl coa phosphotransacetylation
   2-Methylbutanoyl-CoA + Phosphate -> 2 methylbutanoyl p + CoA  (cytosol)
   Genes: k141_118_110

42. 2 methylbutanoyl p acyl kinase
   2 methylbutanoyl p + ADP -> 2 methyl butanoic acid + ATP  (cytosol)
   Genes: k141_118_109

43. PUTA3, EC 1.2.1.88, 1.5.1.12
   L-Glutamate 5-semialdehyde + H2O + NAD+ -> L-Glutamate + 2 H+ + NADH  (cytosol)
   Genes: k141_254_121

44. Phosphoserine:homoserine phosphotransferase
   L-Homoserine + O-Phospho-L-serine -> O-Phospho-L-homoserine + L-Serine  (cytosol)
   Genes: k141_170_56

Subsystem: Amino Acid Metabolism